One subsystem of AGORA2 Yersinia enterocolitica subsp palearctica 105 5Rr, a genome-scale metabolic model of Yersinia enterocolitica subsp palearctica 105 5Rr, version 2.01: 24 reactions and 17 genes.

1. oxidoreductase, EC 1.14.13.-
   2-Octaprenyl-3-methyl-6-methoxy-1,4-benzoquinone + NADPH + O2 => H2O + NADP+ + 2-Octaprenyl-3-methyl-5-hydroxy-6-methoxy-1,4-benzoquinone  (cytosol)
   Genes: 994476.3.1333_16.peg
   MetaNetX MNXR60025

2. 3-demethylubiquinone-9 3-o-methyltransferase, EC 2.1.1.64
   S-Adenosyl-L-methionine + 2-Octaprenyl-3-methyl-5-hydroxy-6-methoxy-1,4-benzoquinone <=> S-Adenosyl-L-homocysteine + Ubiquinone-8  (cytosol)
   Genes: 994476.3.2967_11.peg or 994476.3.2967_11.peg
   MetaNetX MNXR85363

3. S-adenosylmethione:2-demthylmenaquinone methyltransferase (menaquinone 8)
   2-Demethylmenaquinone 8 + S-Adenosyl-L-methionine <=> S-Adenosyl-L-homocysteine + H+ + Menaquinone 8  (cytosol)
   Genes: 994476.3.270.peg
   MetaNetX MNXR68360

4. S-adenosylmethione:2-demthylmenaquinole methyltransferase (menaquinone 8), EC 2.1.1.163
   2-Demethylmenaquinol 8 + S-Adenosyl-L-methionine => S-Adenosyl-L-homocysteine + H+ + Menaquinol 8  (cytosol)
   MetaNetX MNXR710

5. Chorismate pyruvate lyase, EC 4.1.3.40
   chorismate => 4-hydroxybenzoate + Pyruvate  (cytosol)
   Genes: 994476.3.3894_1.peg
   MetaNetX MNXR1161

6. Hydroxybenzoate octaprenyltransferase, EC 2.5.1.39
   4-hydroxybenzoate + all-trans-Octaprenyl diphosphate => 3-Octaprenyl-4-hydroxybenzoate + Diphosphate  (cytosol)
   Genes: 994476.3.3893_4.peg
   MetaNetX MNXR55621

7. Octaprenyl-hydroxybenzoate decarboxylase, EC 4.1.1.-
   3-Octaprenyl-4-hydroxybenzoate + H+ => 2-Octaprenylphenol + CO2  (cytosol)
   Genes: 994476.3.279_6.peg
   MetaNetX MNXR3978

8. R04987, EC 1.14.13.-
   2-Octaprenylphenol + H+ + NADPH + O2 => 2-Octaprenyl-6-hydroxyphenol + H2O + NADP+  (cytosol)
   Genes: 994476.3.905.peg
   MetaNetX MNXR15867

9. 2-octaprenyl-6-hydroxyphenol methylase, EC 2.1.1.222, 2.1.1.64
   2-Octaprenyl-6-hydroxyphenol + S-Adenosyl-L-methionine => 2-Octaprenyl-6-methoxyphenol + S-Adenosyl-L-homocysteine + H+  (cytosol)
   Genes: 994476.3.2967_11.peg or 994476.3.2967_11.peg
   MetaNetX MNXR3953

10. 2-octaprenyl-6-methoxyphenol hydroxylase, EC 1.14.13.-
   2-Octaprenyl-6-methoxyphenol + O2 => 2-Octaprenyl-6-methoxy-1,4-benzoquinone + H2O  (cytosol)
   Genes: 994476.3.904.peg
   MetaNetX MNXR80794

11. 2-octaprenyl-6-methoxyphenol hydroxylase (anaerobic), EC 1.14.13.-
   2-Octaprenyl-6-methoxyphenol + 2 ATP + 3 H2O + NAD+ => 2-Octaprenyl-6-methoxy-1,4-benzoquinol + 2 ADP + 3 H+ + NADH + 2 phosphate  (cytosol)

12. 2-Octaprenyl-6-methoxy-benzoquinol methylase, EC 2.1.1.201
   2-Octaprenyl-6-methoxy-1,4-benzoquinol + S-Adenosyl-L-methionine => 2-Octaprenyl-3-methyl-6-methoxy- 1,4-benzoquinol + S-Adenosyl-L-homocysteine + H+  (cytosol)
   MetaNetX MNXR69584

13. 2-Octaprenyl-3-methyl-6-methoxy-1,4-benzoquinol hydroxylase (anaerobic), EC 1.14.13.-
   2-Octaprenyl-3-methyl-6-methoxy- 1,4-benzoquinol + 2 ATP + 3 H2O + NAD+ => 2-Octaprenyl-3-methyl-5-hydroxy-6-methoxy-1,4-benzoquinol + 2 ADP + 3 H+ + NADH + 2 phosphate  (cytosol)
   MetaNetX MNXR69587

14. 3-Dimethylubiquinonol 3-methyltransferase, EC 2.1.1.64
   2-Octaprenyl-3-methyl-5-hydroxy-6-methoxy-1,4-benzoquinol + S-Adenosyl-L-methionine => S-Adenosyl-L-homocysteine + H+ + Ubiquinol-8  (cytosol)
   MetaNetX MNXR1632

15. 2-Octaprenylphenol hydroxylase (anaerobic)
   2-Octaprenylphenol + 2 ATP + 3 H2O + NAD+ => 2-Octaprenyl-6-hydroxyphenol + 2 ADP + 3 H+ + NADH + 2 phosphate  (cytosol)
   MetaNetX MNXR3981

16. isochorismate synthase, EC 5.4.99.6
   chorismate <=> Isochorismate  (cytosol)
   Genes: 994476.3.2986.peg
   MetaNetX MNXR3070

17. 2-succinyl-5-enolpyruvyl-6-hydroxy-3-cyclohexene-1-carboxylic-acid synthase, EC 2.2.1.9
   2-Oxoglutarate + H+ + Isochorismate => 2-Succinyl-5-enolpyruvyl-6-hydroxy-3-cyclohexene-1-carboxylate + CO2  (cytosol)
   Genes: 994476.3.2984.peg
   MetaNetX MNXR57284

18. 2-succinyl-6-hydroxy-2,4-cyclohexadiene-1-carboxylate synthase, EC 4.2.99.20
   2-Succinyl-5-enolpyruvyl-6-hydroxy-3-cyclohexene-1-carboxylate => 2-Succinyl-6-hydroxy-2,4-cyclohexadiene-1-carboxylate + Pyruvate  (cytosol)
   Genes: 994476.3.2983.peg
   MetaNetX MNXR57288

19. O-succinylbenzoate-CoA synthase, EC 4.2.1.-
   2-Succinyl-6-hydroxy-2,4-cyclohexadiene-1-carboxylate => H2O + o-Succinylbenzoate  (cytosol)
   Genes: 994476.3.2981.peg
   MetaNetX MNXR4945

20. o-succinylbenzoate-CoA ligase, EC 6.2.1.26
   ATP + CoA + o-Succinylbenzoate => AMP + Diphosphate + O-Succinylbenzoyl-CoA  (cytosol)
   Genes: 994476.3.2980.peg
   MetaNetX MNXR4944

21. 1,4-dihydroxy-2-naphthoyl-CoA synthase
   H+ + O-Succinylbenzoyl-CoA => 1,4-Dihydroxy-2-naphthoyl-CoA + H2O  (cytosol)
   Genes: YE105_RS14430

22. 1,4-dihydroxy-2-naphthoyl-CoA hydrolase
   1,4-Dihydroxy-2-naphthoyl-CoA + H2O => CoA + 1,4-Dihydroxy-2-naphthoate + H+  (cytosol)
   Genes: 994476.3.2169.peg

23. 1,4-dihydroxy-2-naphthoate octaprenyltransferase
   1,4-Dihydroxy-2-naphthoate + all-trans-Octaprenyl diphosphate => 2-Demethylmenaquinone 8 + CO2 + H+ + Diphosphate  (cytosol)
   Genes: 994476.3.109.peg

24. naphthoate synthase, EC 4.1.3.36
   O-Succinylbenzoyl-CoA => CoA + 1,4-Dihydroxy-2-naphthoate  (cytosol)
   Genes: 994476.3.2982.peg
   MetaNetX MNXR3857

Subsystem: Ubiquinone and other terpenoid-quinone biosynthesis